KBase model GCF_000270245.1: Transport
Organism: Microlunatus phosphovorus NM-1
55 reactions and 74 genes.
The model file names no subsystems; reactions are grouped by the subsystem or pathway that their identifiers have in BiGG, VMH, KEGG or MetaCyc, so a group may be only a fragment of its pathway.

- H2O [cytosol] + ATP [cytosol] + Pb [cytosol] → ADP [cytosol] + Phosphate [cytosol] + H+ [cytosol] + Pb [extracellular space]. Lead (Pb+2) ABC transporter, encoded by MLP_RS25180 and MLP_RS20855 and MLP_RS20870 and MLP_RS18240 and MLP_RS18065 and MLP_RS25295.
- H2O [cytosol] + ATP [cytosol] + L-alanylglycine [extracellular space] → ADP [cytosol] + Phosphate [cytosol] + H+ [cytosol] + L-alanylglycine [cytosol]. oligopeptide-transporting ATPase (EC 3.6.3.23, 3.A.1.5.-), encoded by (MLP_RS08860 and MLP_RS15675 and MLP_RS20935 and MLP_RS17390) or (MLP_RS26485 and MLP_RS06685 and MLP_RS20945) or (MLP_RS20940 and MLP_RS17395) or MLP_RS17410 or (MLP_RS20955 and MLP_RS05745 and MLP_RS00695 and MLP_RS13005 and MLP_RS08855 and MLP_RS06675).
- H2O [cytosol] + ATP [cytosol] + ala-L-Thr-L [extracellular space] → ADP [cytosol] + Phosphate [cytosol] + H+ [cytosol] + ala-L-Thr-L [cytosol]. Dipeptide transport via ABC system (ala-thr) (EC 3.A.1.5.-), encoded by (MLP_RS08860 and MLP_RS15675 and MLP_RS20935 and MLP_RS17390) or (MLP_RS26485 and MLP_RS06685 and MLP_RS20945) or (MLP_RS20940 and MLP_RS17395) or MLP_RS17410 or (MLP_RS20955 and MLP_RS00695 and MLP_RS05745 and MLP_RS13005 and MLP_RS08855 and MLP_RS06675).
- PPi [cytosol] + H+ [cytosol] → PPi [extracellular space] + H+ [extracellular space]. phosphate ABC transporter permease protein, encoded by MLP_RS00235 and MLP_RS24590 and MLP_RS14415.
- H2O [cytosol] + ATP [cytosol] + ala-L-glu-L [extracellular space] → ADP [cytosol] + Phosphate [cytosol] + H+ [cytosol] + ala-L-glu-L [cytosol]. Dipeptide transport via ABC system (ala-glu) (EC 3.A.1.5.-), encoded by (MLP_RS08860 and MLP_RS15675 and MLP_RS20935 and MLP_RS17390) or (MLP_RS26485 and MLP_RS06685 and MLP_RS20945) or (MLP_RS20940 and MLP_RS17395) or MLP_RS17410 or (MLP_RS20955 and MLP_RS00695 and MLP_RS05745 and MLP_RS13005 and MLP_RS08855 and MLP_RS06675).
- Phosphoenolpyruvate [cytosol] + Salicin [extracellular space] ⇌ Pyruvate [cytosol] + Salicin-6P [cytosol]. salicin transport via PEP:Pyr PTS, encoded by MLP_RS18635.
- H2O [cytosol] + ATP [cytosol] + LACT [extracellular space] → ADP [cytosol] + Phosphate [cytosol] + H+ [cytosol] + LACT [cytosol]. ATP phosphohydrolase (disaccharide-importing) (EC 3.6.3.18), encoded by MLP_RS25095 and MLP_RS25105 and MLP_RS04665 and MLP_RS04660 and MLP_RS25100 and MLP_RS04670.
- H2O [cytosol] + ATP [cytosol] + Cys-Gly [extracellular space] → ADP [cytosol] + Phosphate [cytosol] + H+ [cytosol] + Cys-Gly [cytosol]. oligopeptide-transporting ATPase (EC 3.6.3.23, 3.A.1.5.-), encoded by (MLP_RS08860 and MLP_RS15675 and MLP_RS20935 and MLP_RS17390) or (MLP_RS26485 and MLP_RS06685 and MLP_RS20945) or (MLP_RS20940 and MLP_RS17395) or MLP_RS17410 or (MLP_RS20955 and MLP_RS00695 and MLP_RS05745 and MLP_RS13005 and MLP_RS08855 and MLP_RS06675).
- NH3 [extracellular space] ⇌ NH3 [cytosol]. Ammonia transport via diffusion, encoded by MLP_RS16795.
- H2O [cytosol] + ATP [cytosol] + Ni2+ [extracellular space] → ADP [cytosol] + Phosphate [cytosol] + H+ [cytosol] + Ni2+ [cytosol]. nickel transport via ABC system (EC 3.6.3.24, 7.2.2.i), encoded by MLP_RS23080.
- H2O [cytosol] + ATP [cytosol] + Gly-Met [extracellular space] → ADP [cytosol] + Phosphate [cytosol] + H+ [cytosol] + Gly-Met [cytosol]. oligopeptide-transporting ATPase (EC 3.6.3.23, 3.A.1.5.-), encoded by (MLP_RS08860 and MLP_RS15675 and MLP_RS20935 and MLP_RS17390) or (MLP_RS26485 and MLP_RS06685 and MLP_RS20945) or (MLP_RS20940 and MLP_RS17395) or MLP_RS17410 or (MLP_RS20955 and MLP_RS00695 and MLP_RS05745 and MLP_RS13005 and MLP_RS08855 and MLP_RS06675).
- 0.5 O2 [cytosol] + 2.5 H+ [cytosol] + Ubiquinol-8 [cytosol] → H2O [cytosol] + 2.5 H+ [extracellular space] + Ubiquinone-8 [cytosol]. cytochrome oxidase bo3 (ubiquinol-8: 2.5 protons), encoded by (MLP_RS11965 and MLP_RS11960) or MLP_RS08030 or (MLP_RS20245 and MLP_RS20250) or (MLP_RS11955 and MLP_RS11950).
- H2O [cytosol] + ATP [cytosol] + ala-L-asp-L [extracellular space] → ADP [cytosol] + Phosphate [cytosol] + H+ [cytosol] + ala-L-asp-L [cytosol]. oligopeptide-transporting ATPase (EC 3.6.3.23, 3.A.1.5.-), encoded by (MLP_RS08860 and MLP_RS15675 and MLP_RS20935 and MLP_RS17390) or (MLP_RS26485 and MLP_RS06685 and MLP_RS20945) or (MLP_RS20940 and MLP_RS17395) or MLP_RS17410 or (MLP_RS00695 and MLP_RS05745 and MLP_RS20955 and MLP_RS13005 and MLP_RS08855 and MLP_RS06675).
- H2O [cytosol] + ATP [cytosol] + Gly-Phe [extracellular space] → ADP [cytosol] + Phosphate [cytosol] + H+ [cytosol] + Gly-Phe [cytosol]. Gly-Phe ABC transporters (EC 3.A.1.5.-), encoded by (MLP_RS08860 and MLP_RS15675 and MLP_RS20935 and MLP_RS17390) or (MLP_RS26485 and MLP_RS06685 and MLP_RS20945) or (MLP_RS20940 and MLP_RS17395) or MLP_RS17410 or (MLP_RS20955 and MLP_RS00695 and MLP_RS05745 and MLP_RS13005 and MLP_RS08855 and MLP_RS06675).
- H2O [cytosol] + ATP [cytosol] + Gly-Cys [extracellular space] → ADP [cytosol] + Phosphate [cytosol] + H+ [cytosol] + Gly-Cys [cytosol]. Gly-Cys ABC transporters (EC 3.A.1.5.-), encoded by (MLP_RS08860 and MLP_RS15675 and MLP_RS20935 and MLP_RS17390) or (MLP_RS26485 and MLP_RS06685 and MLP_RS20945) or (MLP_RS20940 and MLP_RS17395) or MLP_RS17410 or (MLP_RS20955 and MLP_RS00695 and MLP_RS05745 and MLP_RS13005 and MLP_RS08855 and MLP_RS06675).
- H+ [extracellular space] + XAN [extracellular space] ⇌ H+ [cytosol] + XAN [cytosol]. Xanthine ion-coupled transport (EC 2.A.40.-.-), encoded by MLP_RS10710.
- H2O [cytosol] + ATP [cytosol] + Gly-Gln [extracellular space] → ADP [cytosol] + Phosphate [cytosol] + H+ [cytosol] + Gly-Gln [cytosol]. oligopeptide-transporting ATPase (EC 3.6.3.23, 3.A.1.5.-), encoded by (MLP_RS08860 and MLP_RS15675 and MLP_RS20935 and MLP_RS17390) or (MLP_RS26485 and MLP_RS06685 and MLP_RS20945) or (MLP_RS20940 and MLP_RS17395) or MLP_RS17410 or (MLP_RS20955 and MLP_RS00695 and MLP_RS05745 and MLP_RS13005 and MLP_RS08855 and MLP_RS06675).
- H2O [cytosol] + ATP [cytosol] + Vitamin B12r [extracellular space] → ADP [cytosol] + Phosphate [cytosol] + H+ [cytosol] + Vitamin B12r [cytosol]. ATP phosphohydrolase (vitamin B12-importing) (EC 3.6.3.33), encoded by MLP_RS24225.
- H2O [cytosol] + ATP [cytosol] + Thyminose [extracellular space] → ADP [cytosol] + Phosphate [cytosol] + H+ [cytosol] + Thyminose [cytosol]. monosaccharide-transporting ATPase (EC 3.6.3.17), encoded by MLP_RS05250.
- Arsenate [cytosol] → Arsenate [extracellular space]. Arsenate transporter, encoded by MLP_RS22575.
- Phosphate [cytosol] + H+ [cytosol] → Phosphate [extracellular space] + H+ [extracellular space]. Inorganic phosphate transporter (EC 2.A.20.-.-), encoded by MLP_RS00235 and MLP_RS24590 and MLP_RS14415.
- Zn2+ [cytosol] + H+ [extracellular space] + K+ [extracellular space] ⇌ Zn2+ [extracellular space] + H+ [cytosol] + K+ [cytosol]. ZN2t4, encoded by MLP_RS20875 and MLP_RS24660 and MLP_RS25255.
- H2O [cytosol] + ATP [cytosol] + Gly-Tyr [extracellular space] → ADP [cytosol] + Phosphate [cytosol] + H+ [cytosol] + Gly-Tyr [cytosol]. Gly-Try ABC transporters (EC 3.A.1.5.-), encoded by (MLP_RS08860 and MLP_RS15675 and MLP_RS20935 and MLP_RS17390) or (MLP_RS26485 and MLP_RS06685 and MLP_RS20945) or (MLP_RS20940 and MLP_RS17395) or MLP_RS17410 or (MLP_RS00695 and MLP_RS05745 and MLP_RS20955 and MLP_RS13005 and MLP_RS08855 and MLP_RS06675).
- H+ [cytosol] + Na+ [extracellular space] ⇌ H+ [extracellular space] + Na+ [cytosol]. Proton sodium antiport, encoded by (MLP_RS17630 and MLP_RS24040) or (MLP_RS21825 and MLP_RS24170) or (MLP_RS21825 and MLP_RS24170).
- Co2+ [cytosol] ⇌ Co2+ [extracellular space]. cobalt transport in/out via permease (no H+), encoded by MLP_RS05760 and MLP_RS12235.
- Cl- [cytosol] ⇌ Cl- [extracellular space]. chlorideion transport out via diffusion, encoded by MLP_RS16935.
- H2O [cytosol] + ATP [cytosol] + Ala-Leu [extracellular space] → ADP [cytosol] + Phosphate [cytosol] + H+ [cytosol] + Ala-Leu [cytosol]. oligopeptide-transporting ATPase (EC 3.6.3.23, 3.A.1.5.-), encoded by (MLP_RS08860 and MLP_RS15675 and MLP_RS20935 and MLP_RS17390) or (MLP_RS26485 and MLP_RS06685 and MLP_RS20945) or (MLP_RS20940 and MLP_RS17395) or MLP_RS17410 or (MLP_RS20955 and MLP_RS05745 and MLP_RS00695 and MLP_RS13005 and MLP_RS08855 and MLP_RS06675).
- H+ [extracellular space] + K+ [extracellular space] + Cd2+ [cytosol] ⇌ H+ [cytosol] + K+ [cytosol] + Cd2+ [extracellular space]. cadminum transport out via antiport, encoded by MLP_RS20875 and MLP_RS24660 and MLP_RS25255.
- H2O [cytosol] + ATP [cytosol] + gly-asp-L [extracellular space] → ADP [cytosol] + Phosphate [cytosol] + H+ [cytosol] + gly-asp-L [cytosol]. oligopeptide-transporting ATPase (EC 3.6.3.23), encoded by (MLP_RS08860 and MLP_RS15675 and MLP_RS20935 and MLP_RS17390) or (MLP_RS26485 and MLP_RS06685 and MLP_RS20945) or (MLP_RS20940 and MLP_RS17395) or MLP_RS17410 or (MLP_RS20955 and MLP_RS00695 and MLP_RS05745 and MLP_RS13005 and MLP_RS08855 and MLP_RS06675).
- H+ [extracellular space] + Nitrate [extracellular space] ⇌ H+ [cytosol] + Nitrate [cytosol]. nitrate transport in via proton symport, encoded by MLP_RS22565 and MLP_RS17015.
- H+ [extracellular space] + HYXN [extracellular space] ⇌ H+ [cytosol] + HYXN [cytosol]. Hypoxanthine ion-coupled transport, encoded by MLP_RS01625.
- H2O [cytosol] + ATP [cytosol] + gly-pro-L [extracellular space] → ADP [cytosol] + Phosphate [cytosol] + H+ [cytosol] + gly-pro-L [cytosol]. Dipeptide transport via ABC system (gly-pro-L) (EC 3.A.1.5.-), encoded by (MLP_RS08860 and MLP_RS15675 and MLP_RS20935 and MLP_RS17390) or (MLP_RS26485 and MLP_RS06685 and MLP_RS20945) or (MLP_RS20940 and MLP_RS17395) or MLP_RS17410 or (MLP_RS20955 and MLP_RS00695 and MLP_RS05745 and MLP_RS13005 and MLP_RS08855 and MLP_RS06675).
- Sulfate [extracellular space] + H+ [extracellular space] ⇌ Sulfate [cytosol] + H+ [cytosol]. sulfate transport in via proton symport (EC 2.A.53.-.-), encoded by MLP_RS12570 and MLP_RS19780 and MLP_RS02035.
- 0.5 O2 [cytosol] + 6 H+ [cytosol] + 2 Cytochrome c2+ [cytosol] ⇌ H2O [cytosol] + 4 H+ [extracellular space] + 2 Cytochrome c3+ [cytosol]. cytochrome-c oxidase (H+/e- = 2) (EC 1.9.3.1), encoded by MLP_RS20235 and MLP_RS20315 and MLP_RS20310.
- H2O [cytosol] + ATP [cytosol] + D-Ribose [cytosol] → ADP [cytosol] + Phosphate [cytosol] + H+ [cytosol] + D-Ribose [extracellular space]. D-ribose transport out via ABC system (EC 3.A.1.2.-), encoded by MLP_RS05250.
- H2O [cytosol] + ATP [cytosol] + Gly-Leu [extracellular space] → ADP [cytosol] + Phosphate [cytosol] + H+ [cytosol] + Gly-Leu [cytosol]. Gly-Leu ABC transporters (EC 3.A.1.5.-), encoded by (MLP_RS08860 and MLP_RS15675 and MLP_RS20935 and MLP_RS17390) or (MLP_RS26485 and MLP_RS06685 and MLP_RS20945) or (MLP_RS20940 and MLP_RS17395) or MLP_RS17410 or (MLP_RS00695 and MLP_RS05745 and MLP_RS20955 and MLP_RS13005 and MLP_RS08855 and MLP_RS06675).
- H2O [cytosol] + ATP [cytosol] + BIOT [extracellular space] → ADP [cytosol] + Phosphate [cytosol] + H+ [cytosol] + BIOT [cytosol]. Biotin ABC transporter, encoded by MLP_RS14220.
- H2O [cytosol] + ATP [cytosol] + Mn2+ [extracellular space] → ADP [cytosol] + Phosphate [cytosol] + Mn2+ [cytosol] + H+ [cytosol]. ABC-type manganese permease complex (EC 3.6.3.35, 3.A.1.15.-, 7.2.2.c), encoded by MLP_RS12020 and MLP_RS12025 and MLP_RS12030.
- O2 [extracellular space] ⇌ O2 [cytosol]. O2 transport via diffusion, no gene assigned.
- H2O [cytosol] + ATP [cytosol] + Vitamin B12 [extracellular space] → ADP [cytosol] + Phosphate [cytosol] + H+ [cytosol] + Vitamin B12 [cytosol]. Vitamin ABC transport, encoded by MLP_RS24225.
- H+ [extracellular space] + Choline [extracellular space] ⇌ H+ [cytosol] + Choline [cytosol]. choline transport via proton symport, encoded by MLP_RS10000.
- H2O [cytosol] + ATP [cytosol] + gly-glu-L [extracellular space] → ADP [cytosol] + Phosphate [cytosol] + H+ [cytosol] + gly-glu-L [cytosol]. Dipeptide transport via ABC system (gly-glu), encoded by (MLP_RS08860 and MLP_RS15675 and MLP_RS20935 and MLP_RS17390) or (MLP_RS26485 and MLP_RS06685 and MLP_RS20945) or (MLP_RS20940 and MLP_RS17395) or MLP_RS17410 or (MLP_RS00695 and MLP_RS05745 and MLP_RS20955 and MLP_RS13005 and MLP_RS08855 and MLP_RS06675).
- H2O [cytosol] + ATP [cytosol] + Ala-Gln [extracellular space] → ADP [cytosol] + Phosphate [cytosol] + H+ [cytosol] + Ala-Gln [cytosol]. oligopeptide-transporting ATPase (EC 3.6.3.23, 3.A.1.5.-), encoded by (MLP_RS08860 and MLP_RS15675 and MLP_RS20935 and MLP_RS17390) or (MLP_RS26485 and MLP_RS06685 and MLP_RS20945) or (MLP_RS20940 and MLP_RS17395) or MLP_RS17410 or (MLP_RS20955 and MLP_RS00695 and MLP_RS05745 and MLP_RS13005 and MLP_RS08855 and MLP_RS06675).
- H2O [cytosol] + ATP [cytosol] + met-L-ala-L [extracellular space] → ADP [cytosol] + Phosphate [cytosol] + H+ [cytosol] + met-L-ala-L [cytosol]. Dipeptide transport via ABC system (met-ala) (EC 3.A.1.5.-), encoded by (MLP_RS08860 and MLP_RS15675 and MLP_RS20935 and MLP_RS17390) or (MLP_RS26485 and MLP_RS06685 and MLP_RS20945) or (MLP_RS20940 and MLP_RS17395) or MLP_RS17410 or (MLP_RS20955 and MLP_RS00695 and MLP_RS05745 and MLP_RS13005 and MLP_RS08855 and MLP_RS06675).
- H2O [cytosol] + ATP [cytosol] + gly-asn-L [extracellular space] → ADP [cytosol] + Phosphate [cytosol] + H+ [cytosol] + gly-asn-L [cytosol]. Dipeptide transport via ABC system (gly-asn) (EC 3.A.1.5.-), encoded by (MLP_RS08860 and MLP_RS15675 and MLP_RS20935 and MLP_RS17390) or (MLP_RS26485 and MLP_RS06685 and MLP_RS20945) or (MLP_RS20940 and MLP_RS17395) or MLP_RS17410 or (MLP_RS20955 and MLP_RS00695 and MLP_RS05745 and MLP_RS13005 and MLP_RS08855 and MLP_RS06675).
- H2O [cytosol] + ATP [cytosol] + Ala-His [extracellular space] → ADP [cytosol] + Phosphate [cytosol] + H+ [cytosol] + Ala-His [cytosol]. oligopeptide-transporting ATPase (EC 3.6.3.23, 3.A.1.5.-), encoded by (MLP_RS08860 and MLP_RS15675 and MLP_RS20935 and MLP_RS17390) or (MLP_RS26485 and MLP_RS06685 and MLP_RS20945) or (MLP_RS20940 and MLP_RS17395) or MLP_RS17410 or (MLP_RS20955 and MLP_RS00695 and MLP_RS05745 and MLP_RS13005 and MLP_RS08855 and MLP_RS06675).
- H+ [extracellular space] + L-Inositol [extracellular space] ⇌ H+ [cytosol] + L-Inositol [cytosol]. Myo-inositol transporter 1, encoded by MLP_RS03015 and MLP_RS11440.
- CO2 [extracellular space] ⇌ CO2 [cytosol]. CO2 transporter via diffusion, no gene assigned.
- 4-Hydroxy-benzylalcohol [cytosol] → 4-Hydroxy-benzylalcohol [extracellular space]. transport of 4-hydroxybenzyl alcohol [extraorganism-cytosol](passive), no gene assigned.
- H2O [cytosol] + ATP [cytosol] + Cu2+ [extracellular space] → ADP [cytosol] + Phosphate [cytosol] + Cu2+ [cytosol] + H+ [cytosol]. Copper transport via ABC system, encoded by MLP_RS25180 and MLP_RS20855 and MLP_RS20870 and MLP_RS18240 and MLP_RS18065 and MLP_RS25295.
- H2O [cytosol] + ATP [cytosol] + Cu2+ [cytosol] → ADP [cytosol] + Phosphate [cytosol] + Cu2+ [extracellular space] + H+ [cytosol]. Copper-transporting ATPase (EC 3.6.3.-, 3.6.3.4, 3.A.3.-.-), encoded by MLP_RS25180 and MLP_RS20855 and MLP_RS20870 and MLP_RS18240 and MLP_RS18065 and MLP_RS25295.
- H2O [cytosol] + ATP [cytosol] + Mg [extracellular space] → ADP [cytosol] + Phosphate [cytosol] + H+ [cytosol] + Mg [cytosol]. Mg2+-importing ATPase (EC 3.6.3.2, 7.2.2.m), no gene assigned.
- Mg [cytosol] ⇌ Mg [extracellular space]. magnesium transport in/out via permease (no H+) (EC 1.A.35.-.-), encoded by MLP_RS05760 and MLP_RS12235.
- L-Proline [cytosol] ⇌ L-Proline [extracellular space]. EX_pro_L_e, encoded by MLP_RS19135 and MLP_RS09785 and MLP_RS23640.
- H+ [extracellular space] + L-Proline [extracellular space] ⇌ H+ [cytosol] + L-Proline [cytosol]. L-proline transport in via proton symport, encoded by MLP_RS19135 and MLP_RS09785 and MLP_RS23640.